Sinorhizobium meliloti 1021 SEED model (ModelSEED/ProjectNotebooks): Threonine degradation
Organism: Sinorhizobium meliloti 1021
3 reactions and 3 genes.

1. L-Threonine acetaldehyde-lyase, EC 4.1.2.5
   L-Threonine <=> Glycine + Acetaldehyde  (cytosol)
   Genes: peg.4106

2. Succinyl-CoA:glycine C-succinyl-transferase(decarboxylating), EC 2.3.1.29
   Acetyl-CoA + Glycine <=> CoA + L-2-Amino-acetoacetate  (cytosol)
   Genes: peg.3610

3. L-Threonine:NAD+ oxidoreductase, EC 1.1.1.103
   NAD + L-Threonine <=> NADH + H+ + L-2-Amino-acetoacetate  (cytosol)
   Genes: peg.3609

Genes: peg.4106, peg.3610, peg.3609